Inositol phosphate metabolism in Desulfobacca acetoxidans (strain ATCC 700848 / DSM 11109 / ASRB2)
Subsystem of Path2Models BMID000000140546, a genome-scale metabolic model of Desulfobacca acetoxidans (strain ATCC 700848 / DSM 11109 / ASRB2). It holds 4 reactions and 4 genes.
The model assigns no subsystems; reactions are grouped by the KEGG pathway of their KEGG reaction, so a group may be only a fragment of its pathway. Arrows are two-way because the pipeline did not curate directions.

1. D-glyceraldehyde-3-phosphate aldose-ketose-isomerase (MNXR5115_i), EC 5.3.1.1
   glycerone phosphate <-> D-glyceraldehyde 3-phosphate  (intracellular)
   Genes: Desac_1975 or MetaCyc_GHK9_2009_MONOMER

2. 1D-myo-Inositol 3-phosphate phosphohydrolase (MNXR3546_i), EC 3.1.3.25
   H2O + 1D-myo-inositol 3-phosphate(2-) <-> myo-inositol + phosphate  (intracellular)
   Genes: Desac_1846

3. 1D-myo-Inositol 4-phosphate phosphohydrolase (MNXR3547_i), EC 3.1.3.25
   H2O + 1D-myo-inositol 4-phosphate(2-) <-> myo-inositol + phosphate  (intracellular)
   Genes: Desac_1846

4. 1D-myo-Inositol 1-phosphate phosphohydrolase (MNXR3542_i), EC 3.1.3.25
   H2O + 1D-myo-inositol 1-phosphate(2-) <-> myo-inositol + phosphate  (intracellular)
   Genes: Desac_1846 or MetaCyc_GHK9_1878_MONOMER

Genes: Desac_1975, MetaCyc_GHK9_2009_MONOMER, Desac_1846, MetaCyc_GHK9_1878_MONOMER